A KEGG organism pathway
Organism: Thermococcus sp. AM4 (Prokaryotes > Archaea > Methanobacteriota > Thermococcus)
Genes are placed on KEGG's reference pathway by orthology. The organism may not use every step.

Reactions
  Pyruvate <=> Acetyl-CoA. 2 Reduced ferredoxin + Acetyl-CoA + CO2 + 2 H+ <=> 2 Oxidized ferredoxin + Pyruvate + CoA (R01196, EC 1.2.7.1, 1.2.7.11). Catalysed by pyruvate ferredoxin oxidoreductase alpha subunit: TAM4_1335; pyruvate ferredoxin oxidoreductase beta subunit: TAM4_1386; pyruvate ferredoxin oxidoreductase delta subunit: TAM4_1397; 2-oxoglutarate/2-oxoacid ferredoxin oxidoreductase subunit alpha: TAM4_1882, TAM4_2160; 2-oxoglutarate/2-oxoacid ferredoxin oxidoreductase subunit beta: TAM4_1941, TAM4_2188; 2-oxoisovalerate/pyruvate ferredoxin oxidoreductase gamma subunit: TAM4_1107.
  Pyruvate <=> Phosphoenolpyruvate. ATP + Pyruvate + H2O <=> AMP + Phosphoenolpyruvate + Orthophosphate (R00199, EC 2.7.9.2). Catalysed by pyruvate, water dikinase: TAM4_928.
  Phosphoenolpyruvate => Pyruvate. ATP + Pyruvate <=> ADP + Phosphoenolpyruvate (R00200, EC 2.7.1.40). Catalysed by pyruvate kinase: TAM4_1686.
  Acetyl phosphate => Acetate. Acetyl phosphate + H2O <=> Acetate + Orthophosphate (R00317, EC 3.6.1.7). Catalysed by acylphosphatase: TAM4_1231.
  Acetate <=> Acetyl-CoA. ATP + Acetate + CoA <=> ADP + Acetyl-CoA + Orthophosphate (R00229, EC 6.2.1.13). Catalysed by acetate---CoA ligase (ADP-forming) subunit alpha: TAM4_1034, TAM4_1433, TAM4_1967, TAM4_531; acetate---CoA ligase (ADP-forming) subunit beta: TAM4_2077, TAM4_583.
  Acetate <=> Acetyl adenylate. ATP + Acetate <=> Diphosphate + Acetyl adenylate (R00316, EC 6.2.1.1). Catalysed by acetyl-CoA synthetase: TAM4_1436.
  Acetyl adenylate <=> Acetyl-CoA. Acetyl adenylate + CoA <=> AMP + Acetyl-CoA (R00236, EC 6.2.1.1). Catalysed by acetyl-CoA synthetase: TAM4_1436.
  Acetyl-CoA => Acetoacetyl-CoA. 2 Acetyl-CoA <=> CoA + Acetoacetyl-CoA (R00238, EC 2.3.1.9). Catalysed by acetyl-CoA C-acetyltransferase: TAM4_466.
  (S)-Malate <=> Pyruvate. (S)-Malate + NAD+ <=> Pyruvate + CO2 + NADH + H+ (R00214, EC 1.1.1.38). Catalysed by malate dehydrogenase (oxaloacetate-decarboxylating): TAM4_1317.
  Pyruvate => Oxaloacetate. ATP + Pyruvate + HCO3- <=> ADP + Orthophosphate + Oxaloacetate (R00344, EC 6.4.1.1). Catalysed by pyruvate carboxylase subunit B: TAM4_1788.
  Phosphoenolpyruvate => Pyruvate. Nucleoside triphosphate + Pyruvate <=> NDP + Phosphoenolpyruvate (R02320, EC 2.7.1.40). Catalysed by pyruvate kinase: TAM4_1686.
  Oxaloacetate <=> Phosphoenolpyruvate. GTP + Oxaloacetate <=> GDP + Phosphoenolpyruvate + CO2 (R00431, EC 4.1.1.32). Catalysed by phosphoenolpyruvate carboxykinase (GTP): TAM4_1562.
  Oxaloacetate <=> Phosphoenolpyruvate. ITP + Oxaloacetate <=> IDP + Phosphoenolpyruvate + CO2 (R00726, EC 4.1.1.32). Catalysed by phosphoenolpyruvate carboxykinase (GTP): TAM4_1562.
  Oxaloacetate => Pyruvate. Oxaloacetate + 2 Sodium cation <=> Pyruvate + CO2 + 2 Sodium cation (R12212, EC 7.2.4.2). Catalysed by carboxybiotin decarboxylase: TAM4_214.
  (S)-Malate <=> Fumarate. (S)-Malate <=> Fumarate + H2O (R01082, EC 4.2.1.2). Catalysed by fumarate hydratase subunit alpha: TAM4_1379; fumarate hydratase subunit beta: TAM4_1288.
  (R)-S-Lactoylglutathione => (R)-Lactate. (R)-S-Lactoylglutathione + H2O <=> Glutathione + (R)-Lactate (R01736, EC 3.1.2.6). Catalysed by hydroxyacylglutathione hydrolase: TAM4_2108.

This pathway is Pyruvate metabolism - Thermococcus sp. AM4.
KEGG pathway tha00620
Class: Metabolism > Carbohydrate metabolism

Modules complete in this genome
  Pyruvate oxidation, pyruvate => acetyl-CoA (M00307)
